947033.5 (emmamglass/ProbioticsAndWomensHealth): Fatty acid biosynthesis
Organism: Legionella steelei
39 reactions and 37 genes.
The model file names no subsystems; reactions are grouped by the subsystem or pathway that their identifiers have in BiGG, VMH, KEGG or MetaCyc, so a group may be only a fragment of its pathway.
Identifiers like aalg:AREALGSMS7_02895 are KEGG genes, often of other species, which seem to stand in for this genome's matching genes.

1. (3R)-3-Hydroxypalmitoyl-[acyl-carrier-protein]:NADP+ oxidoreductase (rxn31257_c), EC 1.1.1.100, 2.3.1.85, 2.3.1.86
   R-3-hydroxypalmitoyl-acyl-carrierprotein- + NADP + 2 H+ <-> NADPH + 3-oxohexadecanoyl-acp  (cytosol)
   Genes: aalg:AREALGSMS7_02895 or mbak:MSBR3_0299 or bam:Bamb_5034 or lcj:NCTC11976_02504 or lsh:CAB17_14770 or nmv:NITMOv2_2002 or apel:CA267_014225 or pbv:AR543_00465 or lcj:NCTC11976_03158 or agv:OJF2_46170

2. 3-oxoacyl-[acyl-carrier-protein] synthase (rxn31276_c), EC 2.3.1.179, 2.3.1.180, 2.3.1.41
   Myristoyl-ACP + Malonyl-acyl-carrierprotein- <-> 3-oxohexadecanoyl-acp + CO2 + ACP  (cytosol)
   Genes: lcj:NCTC11976_01130 or lcj:NCTC11976_02443 or lpu:LPE509_01248 or lcj:NCTC11976_01129 or pagh:NIES204_44220 or fjo:Fjoh_4313 or lcj:NCTC11976_00545

3. 3-oxo-hexanoyl-[acyl-carrier protein] synthase (rxn38482_c), EC 2.3.1.179, 2.3.1.180, 2.3.1.41
   Butyryl-ACP + Malonyl-acyl-carrierprotein- <-> 3-Oxohexanoyl-[acp] + ACP + CO2  (cytosol)
   Genes: lcj:NCTC11976_01130 or lcj:NCTC11976_02443 or lpu:LPE509_01248 or lcj:NCTC11976_01129 or pagh:NIES204_44220 or fjo:Fjoh_4313 or lcj:NCTC11976_00545

4. 3-Hydroxyhexanoyl-[Acyl-Carrier Protein] Reductase (rxn38484_c), EC 1.1.1.100, 2.3.1.85, 2.3.1.86
   D-3-Hydroxyhexanoyl-[acp] + NADP <-> NADPH + 3-Oxohexanoyl-[acp]  (cytosol)
   Genes: aalg:AREALGSMS7_02895 or mbak:MSBR3_0299 or bam:Bamb_5034 or lcj:NCTC11976_02504 or lsh:CAB17_14770 or nmv:NITMOv2_2002 or apel:CA267_014225 or pbv:AR543_00465 or lcj:NCTC11976_03158 or agv:OJF2_46170

5. 3-oxo-decanoyl-[acyl-carrier protein] synthase (rxn38486_c), EC 2.3.1.179, 2.3.1.180, 2.3.1.41
   Octanoyl-ACP + Malonyl-acyl-carrierprotein- <-> 3-oxodecanoyl-acp + CO2 + ACP  (cytosol)
   Genes: lcj:NCTC11976_01130 or lcj:NCTC11976_02443 or lpu:LPE509_01248 or lcj:NCTC11976_01129 or pagh:NIES204_44220 or fjo:Fjoh_4313 or lcj:NCTC11976_00545

6. (3R)-3-Hydroxydecanoyl-[acyl-carrier-protein]:NADP+ oxidoreductase (rxn31255_c), EC 1.1.1.100, 2.3.1.85, 2.3.1.86
   (R)-3-Hydroxydecanoyl-[acyl-carrier protein] + NADP <-> NADPH + H+ + 3-oxodecanoyl-acp  (cytosol)
   Genes: aalg:AREALGSMS7_02895 or mbak:MSBR3_0299 or bam:Bamb_5034 or lcj:NCTC11976_02504 or lsh:CAB17_14770 or nmv:NITMOv2_2002 or apel:CA267_014225 or pbv:AR543_00465 or lcj:NCTC11976_03158 or agv:OJF2_46170

7. Beta-Ketoacyl-Acp Synthetase (rxn38490_c), EC 2.3.1.179, 2.3.1.180, 2.3.1.41
   Dodecanoyl-ACP + Malonyl-acyl-carrierprotein- <-> 3-oxotetradecanoyl-acp + CO2 + ACP  (cytosol)
   Genes: lcj:NCTC11976_01130 or lcj:NCTC11976_02443 or lpu:LPE509_01248 or lcj:NCTC11976_01129 or pagh:NIES204_44220 or fjo:Fjoh_4313 or lcj:NCTC11976_00545

8. 3-Oxo-Meristoyl-[Acyl-Carrier Protein] Reductase (rxn38492_c), EC 1.1.1.100, 2.3.1.85, 2.3.1.86
   HMA + NADP <-> NADPH + 3-oxotetradecanoyl-acp  (cytosol)
   Genes: aalg:AREALGSMS7_02895 or mbak:MSBR3_0299 or bam:Bamb_5034 or lcj:NCTC11976_02504 or lsh:CAB17_14770 or nmv:NITMOv2_2002 or apel:CA267_014225 or pbv:AR543_00465 or lcj:NCTC11976_03158 or agv:OJF2_46170

9. 3-oxo-octanoyl-[acyl-carrier protein] synthase (rxn38485_c), EC 2.3.1.179, 2.3.1.180, 2.3.1.41
   Hexanoyl-ACP + H+ + Malonyl-acyl-carrierprotein- <-> 3-oxooctanoyl-acp + CO2 + ACP  (cytosol)
   Genes: lcj:NCTC11976_01130 or lcj:NCTC11976_02443 or lpu:LPE509_01248 or lcj:NCTC11976_01129 or pagh:NIES204_44220 or fjo:Fjoh_4313 or lcj:NCTC11976_00545

10. (3R)-3-Hydroxyoctanoyl-[acyl-carrier-protein]:NADP+ oxidoreductase (rxn31256_c), EC 1.1.1.100, 2.3.1.85, 2.3.1.86
   (R)-3-Hydroxyoctanoyl-[acyl-carrier protein] + NADP <-> NADPH + H+ + 3-oxooctanoyl-acp  (cytosol)
   Genes: aalg:AREALGSMS7_02895 or mbak:MSBR3_0299 or bam:Bamb_5034 or lcj:NCTC11976_02504 or lsh:CAB17_14770 or nmv:NITMOv2_2002 or apel:CA267_014225 or pbv:AR543_00465 or lcj:NCTC11976_03158 or agv:OJF2_46170

11. Acetoacetyl-[Acyl-Carrier Protein] Synthase (rxn37965_c), EC 2.3.1.179, 2.3.1.180, 2.3.1.41
   Acetyl-ACP + Malonyl-acyl-carrierprotein- <-> Acetoacetyl-ACP + CO2 + ACP  (cytosol)
   Genes: lcj:NCTC11976_01130 or lcj:NCTC11976_02443 or lpu:LPE509_01248 or lcj:NCTC11976_01129 or pagh:NIES204_44220 or fjo:Fjoh_4313 or lcj:NCTC11976_00545

12. (3R)-3-Hydroxybutanoyl-[acyl-carrier protein]:NADP+ oxidoreductase (rxn31254_c), EC 1.1.1.100, 2.3.1.85, 2.3.1.86
   (R)-3-Hydroxybutanoyl-[acyl-carrier protein] + NADP <-> NADPH + Acetoacetyl-ACP  (cytosol)
   Genes: aalg:AREALGSMS7_02895 or mbak:MSBR3_0299 or bam:Bamb_5034 or lcj:NCTC11976_02504 or lsh:CAB17_14770 or nmv:NITMOv2_2002 or apel:CA267_014225 or pbv:AR543_00465 or lcj:NCTC11976_03158 or agv:OJF2_46170

13. 3-oxo-dodecanoyl-[acyl-carrier protein] synthase (rxn38487_c), EC 2.3.1.179, 2.3.1.180, 2.3.1.41
   Decanoyl-ACP + Malonyl-acyl-carrierprotein- <-> 3-oxododecanoyl-acp + CO2 + ACP  (cytosol)
   Genes: lcj:NCTC11976_01130 or lcj:NCTC11976_02443 or lpu:LPE509_01248 or lcj:NCTC11976_01129 or pagh:NIES204_44220 or fjo:Fjoh_4313 or lcj:NCTC11976_00545

14. 3-Oxo-Dodecanoyl-[Acyl-Carrier Protein] Reductase (rxn38489_c), EC 1.1.1.100, 2.3.1.85, 2.3.1.86
   D-3-Hydroxydodecanoyl-[acp] + NADP <-> NADPH + 3-oxododecanoyl-acp  (cytosol)
   Genes: aalg:AREALGSMS7_02895 or mbak:MSBR3_0299 or bam:Bamb_5034 or lcj:NCTC11976_02504 or lsh:CAB17_14770 or nmv:NITMOv2_2002 or apel:CA267_014225 or pbv:AR543_00465 or lcj:NCTC11976_03158 or agv:OJF2_46170

15. 3-Oxoacyl-[Acyl-Carrier-Protein] Synthase Homolog (rxn30096_c), EC 2.3.1.-, 2.3.1.179, 2.3.1.41
   hexadecanoyl-acp + H+ + Malonyl-acyl-carrierprotein- <-> 3-Oxostearoyl-[acp] + CO2 + ACP  (cytosol)
   Genes: lcj:NCTC11976_01130 or lcj:NCTC11976_02443 or lpu:LPE509_01248 or lcj:NCTC11976_01129 or pagh:NIES204_44220 or fjo:Fjoh_4313 or lcj:NCTC11976_00545

16. FabD (rxn30156_c), EC 2.3.1.39, 2.3.1.85, 2.3.1.86
   H+ + Malonyl-CoA + ACP <-> CoA + Malonyl-acyl-carrierprotein-  (cytosol)
   Genes: lcj:NCTC11976_02447 or poc:NCTC13071_01766 or lem:LEN_2511

17. Acyl-Coenzyme A Ligase (rxn37337_c), EC 6.2.1.3
   Palmitate + ATP + CoA -> Palmitoyl-CoA + PPi + AMP + H+  (cytosol)
   Genes: lcj:NCTC11976_01601 or trd:THERU_01895 or lcj:NCTC11976_02167 or cdy:F3K33_18190 or lcj:NCTC11976_03156 or pchi:PC41400_07750

18. ACCOACr (rxn38011_c), EC 6.4.1.2
   H2CO3 + ATP + Acetyl-CoA -> ADP + Phosphate + H+ + Malonyl-CoA  (cytosol)
   Genes: lcj:NCTC11976_02803 or lcj:NCTC11976_03284 or lcj:NCTC11976_02004 or lcj:NCTC11976_03283

19. C-acyltransferase(decarboxylating, oxoacyl- and enoyl-reducing) (rxn31275_c), EC 1.3.1.9, 2.3.1.86
   NAD + Myristoyl-ACP <-> (2E)-Tetradecenoyl-[acp] + NADH + 2 H+  (cytosol)
   Genes: lfa:LFA_2995 or lfa:LFA_pA0057 or lcj:NCTC11976_01851 or llo:LLO_0314

20. C-acyltransferase(decarboxylating, oxoacyl- and enoyl-reducing and (rxn30116_c), EC 1.3.1.10, 2.3.1.85
   NADP + Myristoyl-ACP <-> NADPH + 2 H+ + (2E)-Tetradecenoyl-[acp]  (cytosol)
   Genes: lfa:LFA_2995 or lfa:LFA_pA0057 or lcj:NCTC11976_01851 or llo:LLO_0314 or lcj:NCTC11976_01126

21. Fatty-Acid Synthase (rxn31326_c), EC 2.3.1.85, 2.3.1.86, 4.2.1.59
   HMA <-> H2O + (2E)-Tetradecenoyl-[acp]  (cytosol)
   Genes: llo:LLO_2685 or lpav:PLANPX_0108

22. Fatty-Acid Synthase (rxn31323_c), EC 2.3.1.85, 2.3.1.86, 4.2.1.58
   (R)-3-Hydroxyoctanoyl-[acyl-carrier protein] <-> H2O + (2E)-Octenoyl-[acp]  (cytosol)
   Genes: llo:LLO_2685 or lpav:PLANPX_0108

23. Enoyl-[Acyl-Carrier-Protein] Reductase (Nadph) (N-C8:0) (rxn34718_c), EC 1.3.1.10, 1.3.1.39, 2.3.1.85
   (2E)-Octenoyl-[acp] + NADPH + H+ <-> NADP + Octanoyl-ACP  (cytosol)
   Genes: lfa:LFA_2995 or lfa:LFA_pA0057 or lcj:NCTC11976_01851 or llo:LLO_0314 or lcj:NCTC11976_01126

24. Trans Oct-2-Enoyl-[Acp] Reductase (rxn25746_c), EC 1.3.1.9, 2.3.1.86
   NAD + Octanoyl-ACP <-> NADH + H+ + (2E)-Octenoyl-[acp]  (cytosol)
   Genes: lfa:LFA_2995 or lfa:LFA_pA0057 or lcj:NCTC11976_01851 or llo:LLO_0314

25. Fatty-Acid Synthase (rxn31322_c), EC 2.3.1.85, 2.3.1.86, 4.2.1.58
   D-3-Hydroxyhexanoyl-[acp] <-> H2O + (2E)-Hexenoyl-[acp]  (cytosol)
   Genes: llo:LLO_2685 or lpav:PLANPX_0108

26. Enoyl-[Acyl-Carrier-Protein] Reductase (Nadph) (N-C6:0) (rxn34717_c), EC 1.3.1.10, 1.3.1.39, 2.3.1.85
   (2E)-Hexenoyl-[acp] + NADPH + H+ <-> NADP + Hexanoyl-ACP  (cytosol)
   Genes: lfa:LFA_2995 or lfa:LFA_pA0057 or lcj:NCTC11976_01851 or llo:LLO_0314 or lcj:NCTC11976_01126

27. Trans Hex-2-Enoyl-[Acp]-Reductase (rxn25745_c), EC 1.3.1.9, 2.3.1.86
   NAD + Hexanoyl-ACP <-> NADH + H+ + (2E)-Hexenoyl-[acp]  (cytosol)
   Genes: lfa:LFA_2995 or lfa:LFA_pA0057 or lcj:NCTC11976_01851 or llo:LLO_0314

28. Fatty-Acid Synthase (rxn31324_c), EC 2.3.1.85, 2.3.1.86, 4.2.1.58
   (R)-3-Hydroxydecanoyl-[acyl-carrier protein] <-> H2O + H+ + (2E)-Decenoyl-[acp]  (cytosol)
   Genes: llo:LLO_2685 or lpav:PLANPX_0108

29. 2enoyl-acp reductase (c10:0) (rxn31272_c), EC 1.3.1.9, 2.3.1.86
   NAD + Decanoyl-ACP <-> (2E)-Decenoyl-[acp] + NADH + 2 H+  (cytosol)
   Genes: lfa:LFA_2995 or lfa:LFA_pA0057 or lcj:NCTC11976_01851 or llo:LLO_0314

30. Enoyl-[Acyl-Carrier-Protein] Reductase (Nadph) (N-C10:0) (rxn34709_c), EC 1.3.1.10, 2.3.1.85
   NADPH + 2 H+ + (2E)-Decenoyl-[acp] <-> NADP + Decanoyl-ACP  (cytosol)
   Genes: lfa:LFA_2995 or lfa:LFA_pA0057 or lcj:NCTC11976_01851 or llo:LLO_0314 or lcj:NCTC11976_01126

31. Crotonoyl-[Acyl-Carrier-Protein] Hydratase (rxn31321_c), EC 4.2.1.58
   (R)-3-Hydroxybutanoyl-[acyl-carrier protein] <-> H2O + But-2-enoyl-[acyl-carrier protein]  (cytosol)
   Genes: llo:LLO_2685 or lpav:PLANPX_0108

32. 2enoyl-acp reductase (c4:0) (rxn31253_c), EC 1.3.1.9, 2.3.1.86
   NAD + Butyryl-ACP <-> But-2-enoyl-[acyl-carrier protein] + NADH + 2 H+  (cytosol)
   Genes: lfa:LFA_2995 or lfa:LFA_pA0057 or lcj:NCTC11976_01851 or llo:LLO_0314

33. Enoyl-[Acyl-Carrier-Protein] Reductase (Nadph) (N-C4:0) (rxn34716_c), EC 1.3.1.10
   NADPH + 2 H+ + But-2-enoyl-[acyl-carrier protein] <-> NADP + Butyryl-ACP  (cytosol)
   Genes: lfa:LFA_2995 or lfa:LFA_pA0057 or lcj:NCTC11976_01851 or llo:LLO_0314 or lcj:NCTC11976_01126

34. Fatty-Acid Synthase (rxn31325_c), EC 2.3.1.85, 2.3.1.86, 4.2.1.58
   D-3-Hydroxydodecanoyl-[acp] <-> H2O + (2E)-Dodecenoyl-[acp]  (cytosol)
   Genes: llo:LLO_2685 or lpav:PLANPX_0108

35. Trans Dodec-2-Enoyl-[Acp] Reductase (rxn25749_c), EC 1.3.1.9, 2.3.1.86
   NAD + Dodecanoyl-ACP <-> (2E)-Dodecenoyl-[acp] + NADH + 2 H+  (cytosol)
   Genes: lfa:LFA_2995 or lfa:LFA_pA0057 or lcj:NCTC11976_01851 or llo:LLO_0314

36. Enoyl-[Acyl-Carrier-Protein] Reductase (Nadph) (N-C12:0) (rxn34710_c), EC 1.3.1.10, 1.3.1.39, 2.3.1.85
   NADPH + 2 H+ + (2E)-Dodecenoyl-[acp] <-> NADP + Dodecanoyl-ACP  (cytosol)
   Genes: lfa:LFA_2995 or lfa:LFA_pA0057 or lcj:NCTC11976_01851 or llo:LLO_0314 or lcj:NCTC11976_01126

37. Fatty-Acid Synthase (rxn31327_c), EC 2.3.1.85, 2.3.1.86, 4.2.1.61
   2 H+ + R-3-hydroxypalmitoyl-acyl-carrierprotein- <-> H2O + (2E)-Hexadecenoyl-[acp]  (cytosol)
   Genes: llo:LLO_2685 or lpav:PLANPX_0108

38. Hexadecanoyl-[Acyl-Carrier Protein:Malonyl-Coa (rxn31887_c), EC 1.3.1.10, 2.3.1.85
   (2E)-Hexadecenoyl-[acp] + NADPH + H+ <-> NADP + hexadecanoyl-acp  (cytosol)
   Genes: lfa:LFA_2995 or lfa:LFA_pA0057 or lcj:NCTC11976_01851 or llo:LLO_0314 or lcj:NCTC11976_01126

39. 2enoyl-acp reductase (c16:0) (rxn31277_c), EC 1.3.1.9, 2.3.1.86
   NAD + hexadecanoyl-acp <-> NADH + H+ + (2E)-Hexadecenoyl-[acp]  (cytosol)
   Genes: lfa:LFA_2995 or lfa:LFA_pA0057 or lcj:NCTC11976_01851 or llo:LLO_0314

Genes: lcj:NCTC11976_01130, lcj:NCTC11976_02443, lpu:LPE509_01248, lcj:NCTC11976_01129, pagh:NIES204_44220, fjo:Fjoh_4313, lcj:NCTC11976_00545, aalg:AREALGSMS7_02895, mbak:MSBR3_0299, bam:Bamb_5034, lcj:NCTC11976_02504, lsh:CAB17_14770, nmv:NITMOv2_2002, apel:CA267_014225, pbv:AR543_00465, lcj:NCTC11976_03158, agv:OJF2_46170, lcj:NCTC11976_01601, trd:THERU_01895, lcj:NCTC11976_02167, cdy:F3K33_18190, lcj:NCTC11976_03156, pchi:PC41400_07750, lcj:NCTC11976_02803, lcj:NCTC11976_03284, lcj:NCTC11976_02004, lcj:NCTC11976_03283, lfa:LFA_2995, lfa:LFA_pA0057, lcj:NCTC11976_01851, llo:LLO_0314, lcj:NCTC11976_01126, llo:LLO_2685, lpav:PLANPX_0108, lcj:NCTC11976_02447, poc:NCTC13071_01766, lem:LEN_2511